Streptomycin biosynthesis in Limosilactobacillus reuteri
Subsystem of Lactobacillus reuteri strain 121 (Tjmoutinho/Lactobacillus), a genome-scale metabolic model of Limosilactobacillus reuteri. It holds 7 reactions and 8 genes.
The model file names no subsystems; reactions are grouped by the subsystem or pathway that their identifiers have in BiGG, VMH, KEGG or MetaCyc, so a group may be only a fragment of its pathway.

1. dTTP:alpha-D-glucose-1-phosphate thymidylyltransferase (rxn01675_c), EC 2.7.7.24
   Glucose-1-phosphate + TTP ⇌ PPi + dTDPglucose  (cytosol)
   Genes: 1598_._276_._peg_._2246

2. dTDPglucose 4,6-hydro-lyase (rxn01997_c), EC 4.2.1.46
   dTDPglucose → H2O + dTDP-4-oxo-6-deoxy-D-glucose  (cytosol)
   Genes: 1598_._276_._peg_._2248

3. dTDP-4-dehydro-6-deoxy-D-glucose 3,5-epimerase (rxn02000_c), EC 5.1.3.13
   dTDP-4-oxo-6-deoxy-D-glucose ⇌ dTDP-4-oxo-L-rhamnose  (cytosol)
   Genes: 1598_._276_._peg_._2247

4. dTDP-6-deoxy-L-mannose:NADP+ 4-oxidoreductase (rxn02003_c), EC 1.1.1.133
   NADP + dTDP-rhamnose ⇌ NADPH + H+ + dTDP-4-oxo-L-rhamnose  (cytosol)
   Genes: 1598_._276_._peg_._2249 or 1598_._276_._peg_._2249

5. 1D-myo-Inositol 3-phosphate phosphohydrolase (rxn00883_c), EC 3.1.3.25
   H2O + Inositol 3-phosphate → Phosphate + L-Inositol  (cytosol)
   Genes: 1598_._276_._peg_._912

6. ATP:streptomycin 6-phosphotransferase (rxn01593_c), EC 2.7.1.72
   ATP + Streptomycin ⇌ ADP + Streptomycin 6-phosphate  (cytosol)
   Genes: 1598_._276_._peg_._2083 or 1598_._276_._peg_._267

7. ATP:D-glucose 6-phosphotransferase (rxn00216_c), EC 2.7.1.1, 2.7.1.2
   ATP + D-Glucose ⇌ ADP + H+ + D-glucose-6-phosphate  (cytosol)
   Genes: 1598_._276_._peg_._354